gapfilled (petemeng/metagenomics-best-practices): Metabolite Repair
Organism: an organism or community that the file does not name
6 reactions and 1 gene.
The model file names no subsystems; reactions are grouped by the subsystem or pathway that their identifiers have in BiGG, VMH, KEGG or MetaCyc, so a group may be only a fragment of its pathway.

- H2O + NADH => (R)-NADHX in the cytosol. NADH hydratase, spontaneous (no gene).
- Adenosine 5'-(3-{5-[(2S)-5-carbamoyl-2-hydroxy-3,4-dihydropyridin-1-yl]-5-deoxy-?-D-ribofuranosyl} dihydrogen diphosphate) <=> (R)-NADHX in the cytosol. NADHX epimerase, encoded by SGB_016__k141_25469_35.
- ADP + Adenosine 5'-(3-{5-[(2S)-5-carbamoyl-2-hydroxy-3,4-dihydropyridin-1-yl]-5-deoxy-?-D-ribofuranosyl} dihydrogen diphosphate) => AMP + H+ + NADH + Phosphate in the cytosol. NADHX dehydratase, encoded by SGB_016__k141_25469_35.
- H2O + NADPH => (R)-NADPHX in the cytosol. NADPH hydratase, spontaneous (no gene).
- (R)-NADPHX <=> (S)-NADPHX in the cytosol. NADPHX epimerase, encoded by SGB_016__k141_25469_35.
- ADP + (S)-NADPHX => AMP + H+ + NADPH + Phosphate in the cytosol. NADPHX dehydratase, encoded by SGB_016__k141_25469_35.